One subsystem of AGORA2 Escherichia coli KTE127, a genome-scale metabolic model of Escherichia coli KTE127, version 2.01: 12 reactions and 22 genes.

- L-cysteinylglycine + H2O → L-cysteine + Glycine in the cytosol. Alanyl Aminopeptidase (Cys-Gly) (EC 3.4.11.1, 3.4.11.2, 3.4.11.23, 3.4.13.-, 3.4.13.18), encoded by (A1YE_RS19715 or WP_001018194.1) or A1YE_RS21405 or A1YE_RS07490 or A1YE_RS15565 or A1YE_RS19040 or A1YE_RS16100 or (WP_000133560.1 or A1YE_RS06860) or (A1YE_RS16100 or A1YE_RS20945). Rhea 28786; KEGG R00899; MetaNetX MNXR95828.
- ATP + L-cysteine + L-glutamate → ADP + gamma-L-Glutamyl-L-cysteine + H+ + phosphate in the cytosol. Gamma-Glutamylcysteine Synthetase (EC 6.3.2.2), encoded by A1YE_RS06075 or WP_000611791.1. Rhea 13288; KEGG R00894; MetaNetX MNXR100074.
- ATP + gamma-L-Glutamyl-L-cysteine + Glycine → ADP + Reduced glutathione + H+ + phosphate in the cytosol. Glutathione Synthetase (EC 6.3.2.3), encoded by WP_000593273.1 or A1YE_RS04705. Rhea 13560; KEGG R00497; MetaNetX MNXR100450.
- 15(S)-HPETE(1-) + 2 Reduced glutathione ⇌ Oxidized glutathione + H2O + (15S)-15-Hydroxy-5,8,11-cis-13-trans-eicosatetraenoate in the cytosol. Glutathione: 15-HPETE oxidoreductase, encoded by WP_001154187.1 or A1YE_RS11610.
- 2 Reduced glutathione + NADP+ ⇌ Oxidized glutathione + H+ + NADPH in the cytosol. glutathione disulfide reductase (EC 1.8.1.7), encoded by A1YE_RS01475. MetaNetX MNXR2826.
- 2 Reduced glutathione + Hydrogen peroxide → Oxidized glutathione + 2 H2O in the cytosol. Glutathione Peroxidase (EC 1.11.1.9), encoded by (A1YE_RS11610 or WP_001154187.1) or (WP_001154187.1 or A1YE_RS11610). MetaNetX MNXR2828.
- (gamma-Glutamylcysteine)n-glycine + Reduced glutathione ⇌ [Glu(-Cys)]n+1-Gly + Glycine in the cytosol. Glutathione:poly(4-glutamyl-cysteinyl)glycine 4-glutamylcysteinyltransferase, encoded by WP_000595115.1.
- 5-oxoprolinate + ATP + 2 H2O → ADP + L-glutamate + H+ + phosphate in the cytosol. 5-Oxoproline Amidohydrolase (ATP-Hydrolysing) (Ir) (EC 3.5.2.9), encoded by WP_000105566.1 or A1YE_RS04750. MetaNetX MNXR33124.
- L-3-Cyanoalanine + L-glutamate + H+ ⇌ gamma-Glutamyl-beta-cyanoalanine + H2O in the cytosol. (5-Glutamyl)-peptide:amino-acid 5-glutamyltransferase (EC 2.3.2.2), encoded by A1YE_RS01850. MetaNetX MNXR74185.
- L-3-Cyanoalanine + L-glutamate + 2 H+ → gamma-Glutamyl-3-aminopropiononitrile + CO2 + H2O in the cytosol. (5-Glutamyl)-peptide:amino-acid 5-glutamyltransferase (EC 2.3.2.2), encoded by A1YE_RS01850. MetaNetX MNXR79647.
- L-cysteinylglycine + L-glutamate → Reduced glutathione + H2O in the cytosol. Gamma-glutamyltransferase (EC 2.3.2.2), encoded by A1YE_RS01850. MetaNetX MNXR31648.
- N1,N8-Bis(glutathionyl)spermidine + Hydroperoxide ⇌ H2O + ROH + Trypanothione disulfide in the cytosol. trypanothione:hydroperoxide oxidoreductase, encoded by WP_001068682.1.

Genes: A1YE_RS01850, A1YE_RS19715, WP_001018194.1, A1YE_RS21405, A1YE_RS07490, A1YE_RS15565, A1YE_RS19040, A1YE_RS16100, WP_000133560.1, A1YE_RS06860, A1YE_RS20945, A1YE_RS06075, WP_000611791.1, WP_001154187.1, A1YE_RS11610, A1YE_RS01475, WP_000593273.1, A1YE_RS04705, WP_000105566.1, A1YE_RS04750, WP_000595115.1, WP_001068682.1

Subsystem: Glutathione metabolism